AGORA2 Escherichia coli MP020980 1: Vitamin B6 metabolism
Organism: Escherichia coli MP020980 1
15 reactions and 19 genes.

- D-Erythrose 4-phosphate + H2O + NAD+ <-> 4-Phospho-D-erythronate + 2 H+ + NADH in the cytosol. Erythrose 4-phosphate dehydrogenase (EC 1.2.1.72), encoded by 1125638.3.2071.peg.
- 4-Phospho-D-erythronate + NAD+ <-> H+ + NADH + 2-Oxo-3-hydroxy-4-phosphobutanoate in the cytosol. Erythronate 4-phosphate (4per) dehydrogenase (EC 1.1.1.290), encoded by 1125638.3.1619_4.peg or 1125638.3.2985_3.peg.
- L-glutamate + 2-Oxo-3-hydroxy-4-phosphobutanoate <-> 2-Oxoglutarate + O-Phospho-4-hydroxy-L-threonine in the cytosol. O-Phospho-4-hydroxy-L-threonine:2-oxoglutarate aminotransferase (EC 2.6.1.52), encoded by 1125638.3.1426.peg.
- H2O + O-Phospho-4-hydroxy-L-threonine -> 4-Hydroxy-L-threonine + phosphate in the cytosol. 4-Hydroxy-L-threonine synthase (EC 4.2.3.1), encoded by ECMP0209801_RS02645 or WP_001637140.1.
- NAD+ + O-Phospho-4-hydroxy-L-threonine <-> 2-Amino-3-oxo-4-phosphonooxybutyrate + H+ + NADH in the cytosol. NAD-dependent threonine 4-phosphate dehydrogenase (EC 1.1.1.262), encoded by 1125638.3.537_6.peg.
- 2-Amino-3-oxo-4-phosphonooxybutyrate + H+ -> 3-Amino-2-oxopropyl phosphate + CO2 in the cytosol. 4-hydroxythreonine-4-phosphate dehydrogenase (EC 1.1.1.262), encoded by ECMP0209801_RS02895.
- 3-Amino-2-oxopropyl phosphate + 1-deoxy-D-xylulose 5-phosphate -> 2 H2O + H+ + Pyridoxine 5-phosphate + phosphate in the cytosol. pyridoxine 5-phosphate synthase (EC 2.6.99.2), encoded by 1125638.3.3284.peg.
- O2 + Pyridoxine 5-phosphate -> Hydrogen peroxide + Pyridoxal 5-phosphate in the cytosol. Pyridoxine 5-Phosphate Oxidase (EC 1.4.3.5), encoded by 1125638.3.2268.peg.
- H2O + Pyridoxal 5-phosphate -> phosphate + Pyridoxal in the cytosol. Pyridoxal 5-Phosphate Phosphatase (EC 3.1.3.74), encoded by 1125638.3.1221_16.peg.
- ATP + Pyridoxal -> ADP + H+ + Pyridoxal 5-phosphate in the cytosol. Pyridoxal Kinase (EC 2.7.1.35), encoded by 1125638.3.2266_11.peg or 1125638.3.3134_11.peg.
- NAD+ + Pyridoxine 5-phosphate -> H+ + NADH + Pyridoxal 5-phosphate in the cytosol. pyridoxine 5-phosphate oxidase (anaerboic (EC 1.4.3.5), no gene assigned.
- NAD+ + O-Phospho-4-hydroxy-L-threonine <-> 3-Amino-2-oxopropyl phosphate + CO2 + NADH in the cytosol. 4-(phosphonooxy)threonine:NAD oxidoreductase, encoded by ECMP0209801_RS02895.
- ATP + Pyridoxamine -> ADP + H+ + Pyridoxamine 5-phosphate in the cytosol. Pyridoxamine Kinase (EC 2.7.1.35), encoded by (WP_000789751.1 or ECMP0209801_RS11605 or ECMP0209801_RS16040) or (WP_000241660.1 or ECMP0209801_RS02640).
- H2O + O2 + Pyridoxamine 5-phosphate -> Hydrogen peroxide + Ammonium + Pyridoxal 5-phosphate in the cytosol. Pyridoxamine 5-Phosphate Oxidase (EC 1.4.3.5), encoded by ECMP0209801_RS11615.
- ATP + Pyridoxine -> ADP + H+ + Pyridoxine 5-phosphate in the cytosol. Pyridoxine Kinase (EC 2.7.1.35), encoded by (WP_000789751.1 or ECMP0209801_RS11605 or ECMP0209801_RS16040) or (ECMP0209801_RS02640 or WP_000241660.1).

Genes: ECMP0209801_RS02645, WP_001637140.1, ECMP0209801_RS02895, 1125638.3.2071.peg, 1125638.3.1426.peg, 1125638.3.2268.peg, 1125638.3.3284.peg, 1125638.3.1619_4.peg, 1125638.3.2985_3.peg, 1125638.3.537_6.peg, ECMP0209801_RS11615, WP_000789751.1, ECMP0209801_RS11605, ECMP0209801_RS16040, WP_000241660.1, ECMP0209801_RS02640, 1125638.3.2266_11.peg, 1125638.3.3134_11.peg, 1125638.3.1221_16.peg